One subsystem of 2016_01_18_meoh_models (marichards/methanococcus), a genome-scale metabolic model of an organism or community that the file does not name: 3 reactions and 1 gene.

- CoA + Propionyladenylate → AMP + Propionyl-CoA in the cytosol. Propinol adenylate:CoA ligase (AMP-forming) (EC 6.2.1.1, 6.2.1.17), encoded by mmp0148.
- CoA + ATP + Propionate ⇌ Phosphate + ADP + Propionyl-CoA in the cytosol. Propanoate:CoA ligase (ADP-forming) (EC 6.2.1.13), encoded by mmp0148.
- PPi + Propionyladenylate → H+ + ATP + Propionate in the cytosol. Propanoate:CoA ligase (AMP-forming) (EC 6.2.1.1, 6.2.1.17), encoded by mmp0148.

Subsystem: Protein Acetylation and Deacetylation in Bacteria